A KEGG organism pathway
Organism: Xylella fastidiosa subsp. fastidiosa GB514 (Prokaryotes > Bacteria > other Gammaproteobacteria > Xylella)
The steps and any description are KEGG's general ones. This genome's genes are matched to them by orthology.

[Reaction sequence 1]
Step 1: Acetyl-[acyl-carrier protein] + Malonyl-[acyl-carrier protein] => Acetoacetyl-[acp]. Acetyl-[acyl-carrier protein] + Malonyl-[acyl-carrier protein] <=> Acetoacetyl-[acp] + CO2 + Acyl-carrier protein (R04355, EC 2.3.1.179, 2.3.1.41). Catalysed by 3-oxoacyl-[acyl-carrier-protein] synthase I: XFLM_11500; 3-oxoacyl-[acyl-carrier-protein] synthase II: XFLM_01705.
Step 2: Acetoacetyl-[acp] <=> (3R)-3-Hydroxybutanoyl-[acyl-carrier protein]. (3R)-3-Hydroxybutanoyl-[acyl-carrier protein] + NADP+ <=> Acetoacetyl-[acp] + NADPH + H+ (R04533, EC 1.1.1.100). Catalysed by 3-oxoacyl-[acyl-carrier protein] reductase: fabG (XFLM_01715), fabG (XFLM_05985).
Step 3: (3R)-3-Hydroxybutanoyl-[acyl-carrier protein] <=> But-2-enoyl-[acyl-carrier protein]. (3R)-3-Hydroxybutanoyl-[acyl-carrier protein] <=> But-2-enoyl-[acyl-carrier protein] + H2O (R04428, EC 4.2.1.59). Catalysed by 3-hydroxyacyl-[acyl-carrier protein] dehydratase / trans-2-decenoyl-[acyl-carrier protein] isomerase: XFLM_02080; 3-hydroxyacyl-[acyl-carrier-protein] dehydratase: XFLM_03900, fabZ (XFLM_07015).
Step 4: But-2-enoyl-[acyl-carrier protein] <=> Butyryl-[acp]. Butyryl-[acp] + NAD+ <=> But-2-enoyl-[acyl-carrier protein] + NADH + H+ (R04429, EC 1.3.1.9). Catalysed by enoyl-[acyl-carrier protein] reductase / trans-2-enoyl-CoA reductase (NAD+): XFLM_10900.
Step 5: Butyryl-[acp] + Malonyl-[acyl-carrier protein] => 3-Oxohexanoyl-[acp]. Butyryl-[acp] + Malonyl-[acyl-carrier protein] <=> 3-Oxohexanoyl-[acp] + CO2 + Acyl-carrier protein (R04952, EC 2.3.1.179, 2.3.1.41). Catalysed by 3-oxoacyl-[acyl-carrier-protein] synthase I: XFLM_11500; 3-oxoacyl-[acyl-carrier-protein] synthase II: XFLM_01705.
Step 6: 3-Oxohexanoyl-[acp] <=> (3R)-3-Hydroxyhexanoyl-[acyl-carrier protein]. (3R)-3-Hydroxyhexanoyl-[acyl-carrier protein] + NADP+ <=> 3-Oxohexanoyl-[acp] + NADPH + H+ (R04953, EC 1.1.1.100). Catalysed by 3-oxoacyl-[acyl-carrier protein] reductase: fabG.
Step 7: (3R)-3-Hydroxyhexanoyl-[acyl-carrier protein] <=> trans-Hex-2-enoyl-[acp]. (3R)-3-Hydroxyhexanoyl-[acyl-carrier protein] <=> trans-Hex-2-enoyl-[acp] + H2O (R04954, EC 4.2.1.59). Catalysed by 3-hydroxyacyl-[acyl-carrier protein] dehydratase / trans-2-decenoyl-[acyl-carrier protein] isomerase: XFLM_02080; 3-hydroxyacyl-[acyl-carrier-protein] dehydratase: XFLM_03900, fabZ.
Step 8: trans-Hex-2-enoyl-[acp] <=> Hexanoyl-[acp]. Hexanoyl-[acp] + NAD+ <=> trans-Hex-2-enoyl-[acp] + NADH + H+ (R04955, EC 1.3.1.9). Catalysed by enoyl-[acyl-carrier protein] reductase / trans-2-enoyl-CoA reductase (NAD+): XFLM_10900.
Step 9: Hexanoyl-[acp] + Malonyl-[acyl-carrier protein] => 3-Oxooctanoyl-[acp]. Hexanoyl-[acp] + Malonyl-[acyl-carrier protein] <=> 3-Oxooctanoyl-[acp] + CO2 + Acyl-carrier protein (R04957, EC 2.3.1.179, 2.3.1.41). Catalysed by 3-oxoacyl-[acyl-carrier-protein] synthase I: XFLM_11500; 3-oxoacyl-[acyl-carrier-protein] synthase II: XFLM_01705.
Step 10: 3-Oxooctanoyl-[acp] <=> (3R)-3-Hydroxyoctanoyl-[acyl-carrier protein]. (3R)-3-Hydroxyoctanoyl-[acyl-carrier protein] + NADP+ <=> 3-Oxooctanoyl-[acp] + NADPH + H+ (R04536, EC 1.1.1.100). Catalysed by 3-oxoacyl-[acyl-carrier protein] reductase: fabG.
Step 11: (3R)-3-Hydroxyoctanoyl-[acyl-carrier protein] <=> trans-Oct-2-enoyl-[acp]. (3R)-3-Hydroxyoctanoyl-[acyl-carrier protein] <=> trans-Oct-2-enoyl-[acp] + H2O (R04537, EC 4.2.1.59). Catalysed by 3-hydroxyacyl-[acyl-carrier protein] dehydratase / trans-2-decenoyl-[acyl-carrier protein] isomerase: XFLM_02080; 3-hydroxyacyl-[acyl-carrier-protein] dehydratase: XFLM_03900, fabZ.
Step 12: trans-Oct-2-enoyl-[acp] <=> Octanoyl-[acp]. Octanoyl-[acp] + NAD+ <=> trans-Oct-2-enoyl-[acp] + NADH + H+ (R04958, EC 1.3.1.9). Catalysed by enoyl-[acyl-carrier protein] reductase / trans-2-enoyl-CoA reductase (NAD+): XFLM_10900.
Step 13: Octanoyl-[acp] + Malonyl-[acyl-carrier protein] => 3-Oxodecanoyl-[acp]. Octanoyl-[acp] + Malonyl-[acyl-carrier protein] <=> 3-Oxodecanoyl-[acp] + CO2 + Acyl-carrier protein (R04960, EC 2.3.1.179, 2.3.1.41). Catalysed by 3-oxoacyl-[acyl-carrier-protein] synthase I: XFLM_11500; 3-oxoacyl-[acyl-carrier-protein] synthase II: XFLM_01705.
Step 14: 3-Oxodecanoyl-[acp] <=> (3R)-3-Hydroxydecanoyl-[acyl-carrier protein]. (3R)-3-Hydroxydecanoyl-[acyl-carrier protein] + NADP+ <=> 3-Oxodecanoyl-[acp] + NADPH (R04534, EC 1.1.1.100). Catalysed by 3-oxoacyl-[acyl-carrier protein] reductase: fabG.
Step 15: (3R)-3-Hydroxydecanoyl-[acyl-carrier protein] <=> trans-Dec-2-enoyl-[acp]. (3R)-3-Hydroxydecanoyl-[acyl-carrier protein] <=> trans-Dec-2-enoyl-[acp] + H2O (R04535, EC 4.2.1.59). Catalysed by 3-hydroxyacyl-[acyl-carrier protein] dehydratase / trans-2-decenoyl-[acyl-carrier protein] isomerase: XFLM_02080; 3-hydroxyacyl-[acyl-carrier-protein] dehydratase: XFLM_03900, fabZ.
Step 16: trans-Dec-2-enoyl-[acp] <=> Decanoyl-[acp]. Decanoyl-[acp] + NAD+ <=> trans-Dec-2-enoyl-[acp] + NADH + H+ (R04961, EC 1.3.1.9). Catalysed by enoyl-[acyl-carrier protein] reductase / trans-2-enoyl-CoA reductase (NAD+): XFLM_10900.
Step 17: Decanoyl-[acp] + Malonyl-[acyl-carrier protein] => 3-Oxododecanoyl-[acp]. Decanoyl-[acp] + Malonyl-[acyl-carrier protein] <=> 3-Oxododecanoyl-[acp] + CO2 + Acyl-carrier protein (R04963, EC 2.3.1.179, 2.3.1.41). Catalysed by 3-oxoacyl-[acyl-carrier-protein] synthase I: XFLM_11500; 3-oxoacyl-[acyl-carrier-protein] synthase II: XFLM_01705.
Step 18: 3-Oxododecanoyl-[acp] <=> (3R)-3-Hydroxydodecanoyl-[acyl-carrier protein]. (3R)-3-Hydroxydodecanoyl-[acyl-carrier protein] + NADP+ <=> 3-Oxododecanoyl-[acp] + NADPH + H+ (R04964, EC 1.1.1.100). Catalysed by 3-oxoacyl-[acyl-carrier protein] reductase: fabG.
Step 19: (3R)-3-Hydroxydodecanoyl-[acyl-carrier protein] <=> trans-Dodec-2-enoyl-[acp]. (3R)-3-Hydroxydodecanoyl-[acyl-carrier protein] <=> trans-Dodec-2-enoyl-[acp] + H2O (R04965, EC 4.2.1.59). Catalysed by 3-hydroxyacyl-[acyl-carrier protein] dehydratase / trans-2-decenoyl-[acyl-carrier protein] isomerase: XFLM_02080; 3-hydroxyacyl-[acyl-carrier-protein] dehydratase: XFLM_03900, fabZ.
Step 20: trans-Dodec-2-enoyl-[acp] <=> Dodecanoyl-[acyl-carrier protein]. Dodecanoyl-[acyl-carrier protein] + NAD+ <=> trans-Dodec-2-enoyl-[acp] + NADH + H+ (R04724, EC 1.3.1.9). Catalysed by enoyl-[acyl-carrier protein] reductase / trans-2-enoyl-CoA reductase (NAD+): XFLM_10900.
Step 21: Dodecanoyl-[acyl-carrier protein] + Malonyl-[acyl-carrier protein] => 3-Oxotetradecanoyl-[acp]. Dodecanoyl-[acyl-carrier protein] + Malonyl-[acyl-carrier protein] <=> 3-Oxotetradecanoyl-[acp] + CO2 + Acyl-carrier protein (R04726, EC 2.3.1.179, 2.3.1.41). Catalysed by 3-oxoacyl-[acyl-carrier-protein] synthase I: XFLM_11500; 3-oxoacyl-[acyl-carrier-protein] synthase II: XFLM_01705.
Step 22: 3-Oxotetradecanoyl-[acp] <=> (3R)-3-Hydroxytetradecanoyl-[acyl-carrier protein]. (3R)-3-Hydroxytetradecanoyl-[acyl-carrier protein] + NADP+ <=> 3-Oxotetradecanoyl-[acp] + NADPH + H+ (R04566, EC 1.1.1.100). Catalysed by 3-oxoacyl-[acyl-carrier protein] reductase: fabG.
Step 23: (3R)-3-Hydroxytetradecanoyl-[acyl-carrier protein] <=> trans-Tetradec-2-enoyl-[acp]. (3R)-3-Hydroxytetradecanoyl-[acyl-carrier protein] <=> trans-Tetradec-2-enoyl-[acp] + H2O (R04568, EC 4.2.1.59). Catalysed by 3-hydroxyacyl-[acyl-carrier protein] dehydratase / trans-2-decenoyl-[acyl-carrier protein] isomerase: XFLM_02080; 3-hydroxyacyl-[acyl-carrier-protein] dehydratase: XFLM_03900, fabZ.
Step 24: trans-Tetradec-2-enoyl-[acp] <=> Tetradecanoyl-[acp]. Tetradecanoyl-[acp] + NAD+ <=> trans-Tetradec-2-enoyl-[acp] + NADH + H+ (R04966, EC 1.3.1.9). Catalysed by enoyl-[acyl-carrier protein] reductase / trans-2-enoyl-CoA reductase (NAD+): XFLM_10900.
Step 25: Tetradecanoyl-[acp] + Malonyl-[acyl-carrier protein] => 3-Oxohexadecanoyl-[acp]. Tetradecanoyl-[acp] + Malonyl-[acyl-carrier protein] <=> 3-Oxohexadecanoyl-[acp] + CO2 + Acyl-carrier protein (R04968, EC 2.3.1.179, 2.3.1.41). Catalysed by 3-oxoacyl-[acyl-carrier-protein] synthase I: XFLM_11500; 3-oxoacyl-[acyl-carrier-protein] synthase II: XFLM_01705.
Step 26: 3-Oxohexadecanoyl-[acp] <=> (3R)-3-Hydroxypalmitoyl-[acyl-carrier protein]. (3R)-3-Hydroxypalmitoyl-[acyl-carrier protein] + NADP+ <=> 3-Oxohexadecanoyl-[acp] + NADPH + H+ (R04543, EC 1.1.1.100). Catalysed by 3-oxoacyl-[acyl-carrier protein] reductase: fabG.
Step 27: (3R)-3-Hydroxypalmitoyl-[acyl-carrier protein] <=> trans-Hexadec-2-enoyl-[acp]. (3R)-3-Hydroxypalmitoyl-[acyl-carrier protein] <=> trans-Hexadec-2-enoyl-[acp] + H2O (R04544, EC 4.2.1.59). Catalysed by 3-hydroxyacyl-[acyl-carrier protein] dehydratase / trans-2-decenoyl-[acyl-carrier protein] isomerase: XFLM_02080; 3-hydroxyacyl-[acyl-carrier-protein] dehydratase: XFLM_03900, fabZ.
Step 28: trans-Hexadec-2-enoyl-[acp] <=> Hexadecanoyl-[acp]. Hexadecanoyl-[acp] + NAD+ <=> trans-Hexadec-2-enoyl-[acp] + NADH + H+ (R04969, EC 1.3.1.9). Catalysed by enoyl-[acyl-carrier protein] reductase / trans-2-enoyl-CoA reductase (NAD+): XFLM_10900.

[Reaction sequence 2 (genes listed for only part of it)]
Step 1: Acetyl-CoA <=> Malonyl-CoA. ATP + Acetyl-CoA + HCO3- <=> ADP + Orthophosphate + Malonyl-CoA (R00742, EC 6.4.1.2). Catalysed by acetyl-CoA carboxylase, biotin carboxylase subunit: XFLM_05425; acetyl-CoA carboxylase carboxyl transferase subunit alpha: XFLM_06115; acetyl-CoA carboxylase carboxyl transferase subunit beta: XFLM_09015; acetyl-CoA carboxylase biotin carboxyl carrier protein: XFLM_05420.
Step 2: Malonyl-CoA => Malonyl-[acyl-carrier protein]. Malonyl-CoA + Acyl-carrier protein <=> CoA + Malonyl-[acyl-carrier protein] (R01626, EC 2.3.1.39). Catalysed by [acyl-carrier-protein] S-malonyltransferase: XFLM_01720.
Step 3: From the substrate of step 1: Acetyl-CoA => Acetyl-[acyl-carrier protein]. Reaction R01624. No gene is listed for this step.
Step 4: Acetyl-[acyl-carrier protein] + Malonyl-[acyl-carrier protein] => Acetoacetyl-[acp]. Reaction R04355 (XFLM_11500, XFLM_01705), as in step 1 of reaction sequence 1.
* Alternative to steps 3-4: Acetyl-CoA + Malonyl-[acyl-carrier protein] => Acetoacetyl-[acp]. Acetyl-CoA + Malonyl-[acyl-carrier protein] <=> Acetoacetyl-[acp] + CoA + CO2 (R10707, EC 2.3.1.180). Catalysed by 3-oxoacyl-[acyl-carrier-protein] synthase III: XFLM_10990.

[Further reactions]
* Hexadecanoic acid => Palmitoyl-CoA. ATP + Hexadecanoic acid + CoA <=> AMP + Palmitoyl-CoA + Diphosphate (R01280, EC 6.2.1.3). Catalysed by long-chain-fatty-acid---CoA ligase: XFLM_06485.
* Acyl-[acyl-carrier protein] + Malonyl-[acyl-carrier protein] => 3-Oxoacyl-[acyl-carrier protein]. Acyl-[acyl-carrier protein] + Malonyl-[acyl-carrier protein] <=> 3-Oxoacyl-[acyl-carrier protein] + CO2 + Acyl-carrier protein (R02768, EC 2.3.1.179, 2.3.1.41). Catalysed by 3-oxoacyl-[acyl-carrier-protein] synthase I: XFLM_11500; 3-oxoacyl-[acyl-carrier-protein] synthase II: XFLM_01705.
* 3-Oxoacyl-[acyl-carrier protein] <=> (3R)-3-Hydroxyacyl-[acyl-carrier protein]. (3R)-3-Hydroxyacyl-[acyl-carrier protein] + NADP+ <=> 3-Oxoacyl-[acyl-carrier protein] + NADPH + H+ (R02767, EC 1.1.1.100). Catalysed by 3-oxoacyl-[acyl-carrier protein] reductase: fabG.
* (3R)-3-Hydroxyacyl-[acyl-carrier protein] <=> trans-2,3-Dehydroacyl-[acyl-carrier protein]. (3R)-3-Hydroxyacyl-[acyl-carrier protein] <=> trans-2,3-Dehydroacyl-[acyl-carrier protein] + H2O (R10208, EC 4.2.1.59). Catalysed by 3-hydroxyacyl-[acyl-carrier protein] dehydratase / trans-2-decenoyl-[acyl-carrier protein] isomerase: XFLM_02080; 3-hydroxyacyl-[acyl-carrier-protein] dehydratase: XFLM_03900, fabZ.
* trans-2,3-Dehydroacyl-[acyl-carrier protein] <=> Acyl-[acyl-carrier protein]. Acyl-[acyl-carrier protein] + NAD+ <=> trans-2,3-Dehydroacyl-[acyl-carrier protein] + NADH + H+ (R01403, EC 1.3.1.9). Catalysed by enoyl-[acyl-carrier protein] reductase / trans-2-enoyl-CoA reductase (NAD+): XFLM_10900.
* Hexadecanoyl-[acp] + Malonyl-[acyl-carrier protein] => 3-Oxostearoyl-[acp]. Hexadecanoyl-[acp] + Malonyl-[acyl-carrier protein] <=> 3-Oxostearoyl-[acp] + Acyl-carrier protein + CO2 (R07762, EC 2.3.1.179, 2.3.1.41). Catalysed by 3-oxoacyl-[acyl-carrier-protein] synthase I: XFLM_11500; 3-oxoacyl-[acyl-carrier-protein] synthase II: XFLM_01705.
* 3-Oxostearoyl-[acp] <=> (3R)-3-Hydroxyoctadecanoyl-[acyl-carrier protein]. 3-Oxostearoyl-[acp] + NADPH + H+ <=> (3R)-3-Hydroxyoctadecanoyl-[acyl-carrier protein] + NADP+ (R07763, EC 1.1.1.100). Catalysed by 3-oxoacyl-[acyl-carrier protein] reductase: fabG.
* (3R)-3-Hydroxyoctadecanoyl-[acyl-carrier protein] <=> (2E)-Octadecenoyl-[acp]. (3R)-3-Hydroxyoctadecanoyl-[acyl-carrier protein] <=> (2E)-Octadecenoyl-[acp] + H2O (R07764, EC 2.3.1.-, 4.2.1.-). Catalysed by 3-hydroxyacyl-[acyl-carrier-protein] dehydratase: XFLM_03900, fabZ.
* trans-Dec-2-enoyl-[acp] <=> cis-Dec-3-enoyl-[acp] (R07639, EC 5.3.3.14). Catalysed by 3-hydroxyacyl-[acyl-carrier protein] dehydratase / trans-2-decenoyl-[acyl-carrier protein] isomerase: XFLM_02080.
* Long-chain fatty acid => Long-chain acyl-CoA. ATP + Long-chain fatty acid + CoA <=> AMP + Diphosphate + Long-chain acyl-CoA (R00390, EC 6.2.1.3). Catalysed by long-chain-fatty-acid---CoA ligase: XFLM_06485.

[Other genes on the map]
* acpP (XFLM_01710): acyl carrier protein [K02078]
* XFLM_03910: acyl carrier protein [K02078]

This pathway is Fatty acid biosynthesis - Xylella fastidiosa subsp. fastidiosa GB514.
KEGG pathway xff00061
Class: Metabolism > Lipid metabolism

[Modules complete in this genome]
* beta-Oxidation, acyl-CoA synthesis (M00086)
* Fatty acid biosynthesis, initiation (M00082)
* Fatty acid biosynthesis, elongation (M00083)
